A KEGG organism pathway
Organism: Brucella canis HSK A52141 (Prokaryotes > Bacteria > Alphaproteobacteria > Brucella)
Derived from the reference map by orthology, which does not show that the pathway is active here.

## Reactions
- Catechol => 2-Hydroxymuconate semialdehyde. Catechol + Oxygen <=> 2-Hydroxymuconate semialdehyde (R00816, EC 1.13.11.2). Catalysed by catechol 2,3-dioxygenase: BCA52141_I0371.
- 4-Methylcatechol => 2-Hydroxy-5-methyl-cis,cis-muconic semialdehyde. 4-Methylcatechol + Oxygen <=> 2-Hydroxy-5-methyl-cis,cis-muconic semialdehyde (R05295, EC 1.13.11.2). Catalysed by catechol 2,3-dioxygenase: BCA52141_I0371.
- trans-Cinnamate => cis-3-(3-Carboxyethenyl)-3,5-cyclohexadiene-1,2-diol. trans-Cinnamate + Oxygen + NADH + H+ <=> cis-3-(3-Carboxyethenyl)-3,5-cyclohexadiene-1,2-diol + NAD+ (R06783, EC 1.14.12.19). Catalysed by 3-phenylpropionate/trans-cinnamate dioxygenase ferredoxin reductase component: BCA52141_II0179.
- 2-Hydroxy-5-carboxymethylmuconate semialdehyde => 5-Carboxymethyl-2-hydroxymuconate. 2-Hydroxy-5-carboxymethylmuconate semialdehyde + NAD+ + H2O <=> 5-Carboxymethyl-2-hydroxymuconate + NADH + H+ (R04418, EC 1.2.1.60). Catalysed by 5-carboxymethyl-2-hydroxymuconic-semialdehyde dehydrogenase: BCA52141_II1322.
- 5-Carboxymethyl-2-hydroxymuconate <=> 5-Carboxy-2-oxohept-3-enedioate (R04379, EC 5.3.3.10). Catalysed by 5-carboxymethyl-2-hydroxymuconate isomerase: BCA52141_II1319.
- 2-Oxo-2,3-dihydrofuran-5-acetate => 3-Oxoadipate. 2-Oxo-2,3-dihydrofuran-5-acetate + H2O <=> 3-Oxoadipate (R02991, EC 3.1.1.24). Catalysed by 3-oxoadipate enol-lactonase: BCA52141_II0262.
- 3,4-Dihydroxybenzoate => 3-Carboxy-cis,cis-muconate. 3,4-Dihydroxybenzoate + Oxygen <=> 3-Carboxy-cis,cis-muconate (R01631, EC 1.13.11.3). Catalysed by protocatechuate 3,4-dioxygenase, alpha subunit: BCA52141_II0259.
- 2-Carboxy-2,5-dihydro-5-oxofuran-2-acetate => 2-Oxo-2,3-dihydrofuran-5-acetate. 2-Carboxy-2,5-dihydro-5-oxofuran-2-acetate <=> 2-Oxo-2,3-dihydrofuran-5-acetate + CO2 (R03470, EC 4.1.1.44). Catalysed by 4-carboxymuconolactone decarboxylase: BCA52141_II0261.
- 4-Hydroxybenzoate => 3,4-Dihydroxybenzoate. 4-Hydroxybenzoate + Oxygen + NADPH + H+ <=> 3,4-Dihydroxybenzoate + NADP+ + H2O (R01298, EC 1.14.13.2). Catalysed by p-hydroxybenzoate 3-monooxygenase: BCA52141_II0265.
- 2,3-Dihydroxytoluene => 2-Hydroxy-6-keto-2,4-heptadienoate. 2,3-Dihydroxytoluene + Oxygen <=> 2-Hydroxy-6-keto-2,4-heptadienoate (R04089, EC 1.13.11.2). Catalysed by catechol 2,3-dioxygenase: BCA52141_I0371.
- Phenol => 4-Hydroxybenzoate. 4-Hydroxybenzoate <=> Phenol + CO2 (R01238, EC 4.1.1.61). Catalysed by flavin prenyltransferase: BCA52141_II0778.
- 3-Vinylcatechol => 2-Hydroxy-6-oxoocta-2,4,7-trienoate. 3-Vinylcatechol + Oxygen <=> 2-Hydroxy-6-oxoocta-2,4,7-trienoate (R05404, EC 1.13.11.2). Catalysed by catechol 2,3-dioxygenase: BCA52141_I0371.
- Phenylpropanoate => cis-3-(Carboxy-ethyl)-3,5-cyclo-hexadiene-1,2-diol. Phenylpropanoate + Oxygen + NADH + H+ <=> cis-3-(Carboxy-ethyl)-3,5-cyclo-hexadiene-1,2-diol + NAD+ (R06782, EC 1.14.12.19). Catalysed by 3-phenylpropionate/trans-cinnamate dioxygenase ferredoxin reductase component: BCA52141_II0179.
- 1-Hydroxymethylnaphthalene => 1-Naphthaldehyde. 1-Hydroxymethylnaphthalene + NAD+ <=> 1-Naphthaldehyde + NADH + H+ (R06917, EC 1.1.1.1). Catalysed by S-(hydroxymethyl)glutathione dehydrogenase / alcohol dehydrogenase: BCA52141_I1480; alcohol dehydrogenase, propanol-preferring: BCA52141_I0035, BCA52141_I1365.
- (2-Naphthyl)methanol => 2-Naphthaldehyde. (2-Naphthyl)methanol + NAD+ <=> 2-Naphthaldehyde + NADH + H+ (R06927, EC 1.1.1.1). Catalysed by S-(hydroxymethyl)glutathione dehydrogenase / alcohol dehydrogenase: BCA52141_I1480; alcohol dehydrogenase, propanol-preferring: BCA52141_I0035, BCA52141_I1365.

Name of this pathway: Degradation of aromatic compounds - Brucella canis HSK A52141
KEGG pathway bsk01220
Class: Pathway map
